# Glycolysis / Gluconeogenesis - Klebsiella variicola 342
KEGG pathway kpe00010
Organism: Klebsiella variicola 342 (Prokaryotes > Bacteria > Enterobacteria > Klebsiella)
Projected from a reference pathway through KEGG orthologs, so not all of it need apply to this organism.
Class: Metabolism > Carbohydrate metabolism

Glycolysis is the process of converting glucose into pyruvate and generating small amounts of ATP (energy) and NADH (reducing power). It is a central pathway that produces important precursor metabolites: six-carbon compounds of glucose-6P and fructose-6P and three-carbon compounds of glycerone-P, glyceraldehyde-3P, glycerate-3P, phosphoenolpyruvate, and pyruvate. Acetyl-CoA, another important precursor metabolite, is produced by oxidative decarboxylation of pyruvate. When the enzyme genes of this pathway are examined in completely sequenced genomes, the reaction steps of three-carbon compounds from glycerone-P to pyruvate form a conserved core module, which is found in almost all organisms and which sometimes contains operon structures in bacterial genomes. Gluconeogenesis is a synthesis pathway of glucose from noncarbohydrate precursors. It is essentially a reversal of glycolysis with minor variations of alternative paths.

Glycolysis (Embden-Meyerhof pathway), glucose => pyruvate (module M00001, complete in this genome):
(1) alpha-D-Glucose => alpha-D-Glucose 6-phosphate. ATP + alpha-D-Glucose <=> ADP + alpha-D-Glucose 6-phosphate (R01786, EC 2.7.1.2). Catalysed by glucokinase: glk (KPK_1401).
(2) alpha-D-Glucose 6-phosphate <=> D-Fructose 6-phosphate (R13199, EC 5.3.1.9). Catalysed by glucose-6-phosphate isomerase: pgi (KPK_5259).
(3) D-Fructose 6-phosphate => D-Fructose 1,6-bisphosphate. ATP + D-Fructose 6-phosphate <=> ADP + D-Fructose 1,6-bisphosphate (R00756, EC 2.7.1.11). Catalysed by 6-phosphofructokinase 1: pfkA (KPK_5456), KPK_5489.
(4) D-Fructose 1,6-bisphosphate <=> Glycerone phosphate + D-Glyceraldehyde 3-phosphate (R01068, EC 4.1.2.13). Catalysed by fructose-bisphosphate aldolase, class II: fbaA (KPK_0745), KPK_4337, KPK_5486; fructose-bisphosphate aldolase, class I: fbaB (KPK_1620).
(5) Glycerone phosphate <=> D-Glyceraldehyde 3-phosphate. D-Glyceraldehyde 3-phosphate <=> Glycerone phosphate (R01015, EC 5.3.1.1). Catalysed by triosephosphate isomerase (TIM): tpiA (KPK_0091).
(6) D-Glyceraldehyde 3-phosphate <=> 3-Phospho-D-glyceroyl phosphate. D-Glyceraldehyde 3-phosphate + Orthophosphate + NAD+ <=> 3-Phospho-D-glyceroyl phosphate + NADH + H+ (R01061, EC 1.2.1.12). Catalysed by glyceraldehyde 3-phosphate dehydrogenase (phosphorylating): gap (KPK_2662), gapC (KPK_2958), gapA (KPK_3247).
(7) 3-Phospho-D-glyceroyl phosphate <=> 3-Phospho-D-glycerate. ATP + 3-Phospho-D-glycerate <=> ADP + 3-Phospho-D-glyceroyl phosphate (R01512, EC 2.7.2.3). Catalysed by phosphoglycerate kinase: pgk (KPK_0744).
(8) 3-Phospho-D-glycerate <=> 2-Phospho-D-glycerate. 2-Phospho-D-glycerate <=> 3-Phospho-D-glycerate (R01518, EC 5.4.2.11, 5.4.2.12). Catalysed by 2,3-bisphosphoglycerate-dependent phosphoglycerate mutase: gpmA (KPK_3810); 2,3-bisphosphoglycerate-independent phosphoglycerate mutase: gpmI (KPK_0139); 2,3-bisphosphoglycerate-dependent phosphoglycerate mutase: KPK_4763.
(9) 2-Phospho-D-glycerate <=> Phosphoenolpyruvate. 2-Phospho-D-glycerate <=> Phosphoenolpyruvate + H2O (R00658, EC 4.2.1.11). Catalysed by enolase 1/2/3: eno (KPK_0999).
(10) Phosphoenolpyruvate => Pyruvate. ATP + Pyruvate <=> ADP + Phosphoenolpyruvate (R00200, EC 2.7.1.40). Catalysed by pyruvate kinase: pykA (KPK_1919), pykF (KPK_2188).

Gluconeogenesis, oxaloacetate => fructose-6P (module M00003, complete in this genome):
(1) Oxaloacetate => Phosphoenolpyruvate. ATP + Oxaloacetate <=> ADP + Phosphoenolpyruvate + CO2 (R00341, EC 4.1.1.49). Catalysed by phosphoenolpyruvate carboxykinase (ATP): pckA (KPK_0343), KPK_2024.
(2) Phosphoenolpyruvate <=> 2-Phospho-D-glycerate. Reaction R00658 (eno), as in step 9 of module M00001.
(3) 2-Phospho-D-glycerate <=> 3-Phospho-D-glycerate. Reaction R01518 (gpmA, gpmI, KPK_4763), as in step 8 of module M00001.
(4) 3-Phospho-D-glycerate <=> 3-Phospho-D-glyceroyl phosphate. Reaction R01512 (pgk), as in step 7 of module M00001.
(5) 3-Phospho-D-glyceroyl phosphate <=> D-Glyceraldehyde 3-phosphate. Reaction R01061 (gap, gapC, gapA), as in step 6 of module M00001.
(6) D-Glyceraldehyde 3-phosphate <=> Glycerone phosphate. Reaction R01015 (tpiA), as in step 5 of module M00001.
(7) Glycerone phosphate + D-Glyceraldehyde 3-phosphate <=> D-Fructose 1,6-bisphosphate. Reaction R01068 (fbaA, KPK_4337, KPK_5486, fbaB), as in step 4 of module M00001.
(8) D-Fructose 1,6-bisphosphate => D-Fructose 6-phosphate. D-Fructose 1,6-bisphosphate + H2O <=> D-Fructose 6-phosphate + Orthophosphate (R00762, EC 3.1.3.11). Catalysed by fructose-1,6-bisphosphatase II: glpX (KPK_0095); fructose-1,6-bisphosphatase I: fbp (KPK_5039).

Pyruvate oxidation, pyruvate => acetyl-CoA (module M00307, complete in this genome):
(1) Pyruvate + Thiamin diphosphate => 2-(alpha-Hydroxyethyl)thiamine diphosphate. Pyruvate + Thiamin diphosphate <=> 2-(alpha-Hydroxyethyl)thiamine diphosphate + CO2 (R00014, EC 1.2.4.1). Catalysed by pyruvate dehydrogenase E1 component: aceE (KPK_4621).
(2) 2-(alpha-Hydroxyethyl)thiamine diphosphate + Enzyme N6-(lipoyl)lysine <=> [Dihydrolipoyllysine-residue acetyltransferase] S-acetyldihydrolipoyllysine + Thiamin diphosphate (R03270, EC 1.2.4.1). Catalysed by pyruvate dehydrogenase E1 component: aceE.
(3) [Dihydrolipoyllysine-residue acetyltransferase] S-acetyldihydrolipoyllysine <=> Acetyl-CoA + Enzyme N6-(dihydrolipoyl)lysine. Acetyl-CoA + Enzyme N6-(dihydrolipoyl)lysine <=> CoA + [Dihydrolipoyllysine-residue acetyltransferase] S-acetyldihydrolipoyllysine (R02569, EC 2.3.1.12). Catalysed by pyruvate dehydrogenase E2 component (dihydrolipoyllysine-residue acetyltransferase): acoC (KPK_4462), aceF (KPK_4620).
  Alternative to steps 1-3: Pyruvate => Acetyl-CoA. Pyruvate + CoA + NAD+ <=> Acetyl-CoA + CO2 + NADH + H+ (R00209, EC 1.2.1.104). Catalysed by pyruvate dehydrogenase E1 component: aceE; dihydrolipoyl dehydrogenase: acoD (KPK_4463), lpdA (KPK_4619); pyruvate dehydrogenase E2 component (dihydrolipoyllysine-residue acetyltransferase): acoC, aceF. Alternatively: 2 Reduced ferredoxin + Acetyl-CoA + CO2 + 2 H+ <=> 2 Oxidized ferredoxin + Pyruvate + CoA (R01196, EC 1.2.7.1). Catalysed by pyruvate-ferredoxin/flavodoxin oxidoreductase: nifJ (KPK_1715), KPK_3026. Alternatively: Pyruvate + CoA + Oxidized flavodoxin <=> Acetyl-CoA + CO2 + Reduced flavodoxin (R10866, EC 1.2.8.1). Catalysed by pyruvate-ferredoxin/flavodoxin oxidoreductase: nifJ, KPK_3026.
(4) Enzyme N6-(dihydrolipoyl)lysine <=> Enzyme N6-(lipoyl)lysine. Enzyme N6-(dihydrolipoyl)lysine + NAD+ <=> Enzyme N6-(lipoyl)lysine + NADH + H+ (R07618, EC 1.8.1.4). Catalysed by dihydrolipoyl dehydrogenase: acoD, lpdA.

Further reactions:
  alpha-D-Glucose <=> beta-D-Glucose (R01602, EC 5.1.3.3). Catalysed by aldose 1-epimerase: galM (KPK_3809).
  beta-D-Glucose => beta-D-Glucose 6-phosphate. ATP + beta-D-Glucose <=> ADP + beta-D-Glucose 6-phosphate (R01600, EC 2.7.1.2). Catalysed by glucokinase: glk.
  alpha-D-Glucose 6-phosphate <=> beta-D-Glucose 6-phosphate (R02739, EC 5.1.3.15, 5.3.1.9). Catalysed by glucose-6-phosphate 1-epimerase: KPK_3248; glucose-6-phosphate isomerase: pgi.
  alpha-D-Glucose 6-phosphate <=> beta-D-Fructose 6-phosphate (R02740, EC 5.3.1.9). Catalysed by glucose-6-phosphate isomerase: pgi.
  Pyruvate <=> Phosphoenolpyruvate. ATP + Pyruvate + H2O <=> AMP + Phosphoenolpyruvate + Orthophosphate (R00199, EC 2.7.9.2). Catalysed by pyruvate, water dikinase: ppsA (KPK_2159).
  Acetate => Acetyl-CoA. ATP + Acetate + CoA <=> AMP + Diphosphate + Acetyl-CoA (R00235, EC 6.2.1.1). Catalysed by acetyl-CoA synthetase: acsA (KPK_5191).
  Acetaldehyde <=> Acetate. Acetaldehyde + NADP+ + H2O <=> Acetate + NADPH + H+ (R00711, EC 1.2.1.-). Catalysed by aldehyde dehydrogenase: olgA (KPK_1140).
  (S)-Lactate <=> Pyruvate. (S)-Lactate + NAD+ <=> Pyruvate + NADH + H+ (R00703, EC 1.1.1.27). Catalysed by L-lactate dehydrogenase: KPK_2747.
  Ethanol <=> Acetaldehyde. Ethanol + NADP+ <=> Acetaldehyde + NADPH + H+ (R00746, EC 1.1.1.2). Catalysed by alcohol/geraniol dehydrogenase (NADP+): KPK_4982; alcohol dehydrogenase (NADP+): KPK_0070.
  Ethanol <=> Acetaldehyde. Ethanol + NAD+ <=> Acetaldehyde + NADH + H+ (R00754, EC 1.1.1.1). Catalysed by alcohol dehydrogenase: KPK_5475; S-(hydroxymethyl)glutathione dehydrogenase / alcohol dehydrogenase: adhC (KPK_2397); alcohol dehydrogenase: eutG (KPK_1350); acetaldehyde dehydrogenase / alcohol dehydrogenase: adhE (KPK_2109); alcohol dehydrogenase, propanol-preferring: KPK_2503.
  D-Glucose 1-phosphate => alpha-D-Glucose. D-Glucose 1-phosphate + H2O <=> alpha-D-Glucose + Orthophosphate (R00947, EC 3.1.3.10). Catalysed by glucose-1-phosphatase: agp (KPK_3533); glucose-1-phosphatase: yihX (KPK_5502).
  D-Glucose 1-phosphate <=> alpha-D-Glucose 6-phosphate (R00959, EC 5.4.2.2). Catalysed by phosphoglucomutase: pgm (KPK_3859).
  D-Glucose => alpha-D-Glucose 6-phosphate. Protein N(pi)-phospho-L-histidine + D-Glucose <=> Protein histidine + alpha-D-Glucose 6-phosphate (R02738, EC 2.7.1.199). Catalysed by sugar PTS system EIIA component: crr (KPK_1374); glucose PTS system EIIB component: ptsG (KPK_3457); maltose/glucose PTS system EIICB component: malX (KPK_2947).
  Salicin => Salicin 6-phosphate. Protein N(pi)-phospho-L-histidine + Salicin <=> Protein histidine + Salicin 6-phosphate (R04394, EC 2.7.1.-). Catalysed by beta-glucoside (arbutin/salicin/cellobiose) PTS system EIICB component: ascF (KPK_1071); sugar PTS system EIIA component: crr.
  Salicin 6-phosphate => beta-D-Glucose 6-phosphate. Salicin 6-phosphate + H2O <=> Salicyl alcohol + beta-D-Glucose 6-phosphate (R05134, EC 3.2.1.86). Catalysed by 6-phospho-beta-glucosidase: chbF (KPK_3207); 6-phospho-beta-glucosidase: bglA (KPK_0768), KPK_0865, KPK_1053, ascB (KPK_1070), KPK_1313, bglB (KPK_1591), pbgA (KPK_2387), bglH (KPK_2587), KPK_3720, KPK_A0131.
  Arbutin => Arbutin 6-phosphate. Protein N(pi)-phospho-L-histidine + Arbutin <=> Protein histidine + Arbutin 6-phosphate (R05132, EC 2.7.1.-). Catalysed by beta-glucoside (arbutin/salicin/cellobiose) PTS system EIICB component: ascF; sugar PTS system EIIA component: crr.
  Arbutin 6-phosphate => beta-D-Glucose 6-phosphate. Arbutin 6-phosphate + H2O <=> Hydroquinone + beta-D-Glucose 6-phosphate (R05133, EC 3.2.1.86). Catalysed by 6-phospho-beta-glucosidase: chbF; 6-phospho-beta-glucosidase: bglA, KPK_0865, KPK_1053, ascB, KPK_1313, bglB, pbgA, bglH, KPK_3720, KPK_A0131.
  Ethanol => Acetaldehyde. Ethanol + Ubiquinone <=> Acetaldehyde + Ubiquinol (R09479, EC 1.1.5.5). Catalysed by alcohol dehydrogenase (quinone), cytochrome c subunit: KPK_2251.

Compounds on the reference map, across all species:
Pyruvate; Acetyl-CoA; D-Glucose; Acetate; Oxaloacetate; Thiamin diphosphate; Phosphoenolpyruvate; Acetaldehyde; D-Fructose 6-phosphate; D-Glucose 1-phosphate; Glycerone phosphate; D-Glyceraldehyde 3-phosphate; (S)-Lactate; 3-Phospho-D-glycerate; beta-D-Glucose; 3-Phospho-D-glyceroyl phosphate; alpha-D-Glucose; D-Fructose 1,6-bisphosphate; Ethanol; 2-Phospho-D-glycerate; alpha-D-Glucose 6-phosphate; 2,3-Bisphospho-D-glycerate; beta-D-Glucose 6-phosphate; Salicin; 2-(alpha-Hydroxyethyl)thiamine diphosphate; Arbutin; Arbutin 6-phosphate; Salicin 6-phosphate; Enzyme N6-(lipoyl)lysine; Enzyme N6-(dihydrolipoyl)lysine; [Dihydrolipoyllysine-residue acetyltransferase] S-acetyldihydrolipoyllysine

Modules complete in this genome:
  Glycolysis, core module involving three-carbon compounds (M00002)
  Gluconeogenesis, oxaloacetate => fructose-6P (M00003)
  Glycolysis (Embden-Meyerhof pathway), glucose => pyruvate (M00001)
  Pyruvate oxidation, pyruvate => acetyl-CoA (M00307)

Related pathways:
  Citrate cycle (TCA cycle); Pentose phosphate pathway; Starch and sucrose metabolism; Pyruvate metabolism; Propanoate metabolism; Carbon fixation by Calvin cycle
